A KEGG organism pathway
Organism: Paenarthrobacter sp. NyZ202 (Prokaryotes > Bacteria > Actinomycetota > Paenarthrobacter)
Derived from the reference map by orthology, which does not show that the pathway is active here.
Only part of this genome's gene assignments is listed here.

Reactions
- Chloroacetic acid => Glycolate. Chloroacetic acid + H2O <=> Glycolate + Hydrochloric acid (R05287, EC 3.8.1.2). Catalysed by 2-haloacid dehalogenase: ACPFL9_09595, ACPFL9_10410.

This pathway is Chlorocyclohexane and chlorobenzene degradation - Paenarthrobacter sp. NyZ202.
KEGG pathway pany00361
Class: Metabolism > Xenobiotics biodegradation and metabolism
